glucosylglycerol biosynthesis in an organism or community that the file does not name
Subsystem of GCA_025148125.1 (dienerlab/2026_strain_course), a genome-scale metabolic model of an organism or community that the file does not name. It holds 8 reactions and 6 genes.

reaction | equation | compartment | EC | gene rule | PMID
rxn00611_c0: sn-Glycerol-3-phosphate:NAD+ 2-oxidoreductase | H+ + NADH + Glycerone-phosphate -> NAD + Glycerol-3-phosphate | cytosol | 1.1.1.94 | CP102267_1_2618 | -
rxn00612_c0: sn-Glycerol-3-phosphate:NADP+ 2-oxidoreductase | H+ + NADPH + Glycerone-phosphate -> NADP + Glycerol-3-phosphate | cytosol | 1.1.1.94 | CP102267_1_2618 | -
rxn00695_c0: ATP:alpha-D-glucose-1-phosphate adenylyltransferase | ATP + Glucose-1-phosphate <-> PPi + ADPglucose | cytosol | 2.7.7.27 | CP102267_1_301 or CP102267_1_302 or CP102267_1_4120 | -
rxn00704_c0: alpha-D-Glucose 1-phosphate 1,6-phosphomutase | Glucose-1-phosphate <-> D-glucose-6-phosphate | cytosol | 5.4.2.2 | CP102267_1_87 | -
rxn00778_c0: D-Ribose 1,5-phosphomutase | Ribose 1-phosphate <-> ribose-5-phosphate | cytosol | 5.4.2.7 | CP102267_1_4223 or CP102267_1_87 | -
rxn02379_c0: alpha-D-Hexose 1-phosphate 1,6-phosphomutase | alpha-D-Hexose 1-phosphate <-> alpha-D-Hexose 6-phosphate | cytosol | 5.4.2.2 | CP102267_1_87 | -
rxn12204_c0: alpha-D-glucose 1,6-phosphomutase | Glucose-1-phosphate <-> beta-D-Glucose 6-phosphate | cytosol | 5.4.2.2 | CP102267_1_87 | -
rxn15115_c0: D-Ribose 1,5-phosphomutase | Ribose 1-phosphate <-> alpha-D-Ribose 5-phosphate | cytosol | 5.4.2.7 | CP102267_1_4223 or CP102267_1_87 | -

Genes: CP102267_1_2618, CP102267_1_301, CP102267_1_302, CP102267_1_4120, CP102267_1_87, CP102267_1_4223